One subsystem of ecModel_batch (SysBioChalmers/EnzymeConstrained_humanModels), a genome-scale metabolic model of Homo sapiens: 332 reactions and 29 genes (part 3 of 3).

- 1.5288e-07 prot_Q99714 [extracellular] + pmet_HMR_6484 [mitochondria] -> 9-carboxy-alpha-chromanol [mitochondria] + acetyl-CoA [mitochondria] + AMP [mitochondria] + H2O2 [mitochondria] + NADH [mitochondria] + PPi [mitochondria]. (No2), encoded by HSD17B10.
- 2.3837e-06 prot_P40939 [extracellular] + pmet_HMR_6484 [mitochondria] -> 9-carboxy-alpha-chromanol [mitochondria] + acetyl-CoA [mitochondria] + AMP [mitochondria] + H2O2 [mitochondria] + NADH [mitochondria] + PPi [mitochondria]. (No3), encoded by HADHA.
- 12.8601 prot_O15254 [extracellular] + pmet_HMR_6484 [mitochondria] -> 9-carboxy-alpha-chromanol [mitochondria] + acetyl-CoA [mitochondria] + AMP [mitochondria] + H2O2 [mitochondria] + NADH [mitochondria] + PPi [mitochondria]. (No4), encoded by ACOX3.
- 8.4175e-07 prot_O00154 [extracellular] + pmet_HMR_6484 [mitochondria] -> 9-carboxy-alpha-chromanol [mitochondria] + acetyl-CoA [mitochondria] + AMP [mitochondria] + H2O2 [mitochondria] + NADH [mitochondria] + PPi [mitochondria]. (No5), encoded by ACOT7.
- 1.5964e-07 prot_O14734 [extracellular] + pmet_HMR_6484 [mitochondria] -> 9-carboxy-alpha-chromanol [mitochondria] + acetyl-CoA [mitochondria] + AMP [mitochondria] + H2O2 [mitochondria] + NADH [mitochondria] + PPi [mitochondria]. (No6), encoded by ACOT8.
- 8.4175e-07 prot_P49753 [extracellular] + pmet_HMR_6484 [mitochondria] -> 9-carboxy-alpha-chromanol [mitochondria] + acetyl-CoA [mitochondria] + AMP [mitochondria] + H2O2 [mitochondria] + NADH [mitochondria] + PPi [mitochondria]. (No7), encoded by ACOT2.
- 4.9017e-08 prot_P30084 [extracellular] + pmet_HMR_6484 [mitochondria] -> 9-carboxy-alpha-chromanol [mitochondria] + acetyl-CoA [mitochondria] + AMP [mitochondria] + H2O2 [mitochondria] + NADH [mitochondria] + PPi [mitochondria]. (No8), encoded by ECHS1.
- 4.6296e-05 prot_Q6PCB7 [extracellular] + pmet_HMR_6484 [mitochondria] -> 9-carboxy-alpha-chromanol [mitochondria] + acetyl-CoA [mitochondria] + AMP [mitochondria] + H2O2 [mitochondria] + NADH [mitochondria] + PPi [mitochondria]. (No9), encoded by SLC27A1.
- 1.4172e-06 prot_P51659 [extracellular] + pmet_HMR_6484 [mitochondria] -> 9-carboxy-alpha-chromanol [mitochondria] + acetyl-CoA [mitochondria] + AMP [mitochondria] + H2O2 [mitochondria] + NADH [mitochondria] + PPi [mitochondria]. (No10), encoded by HSD17B4.
- 1.8769e-05 prot_P55084 [extracellular] + pmet_HMR_6484 [mitochondria] -> 9-carboxy-alpha-chromanol [mitochondria] + acetyl-CoA [mitochondria] + AMP [mitochondria] + H2O2 [mitochondria] + NADH [mitochondria] + PPi [mitochondria]. (No11), encoded by HADHB.
- 1.5288e-07 prot_Q16836 [extracellular] + pmet_HMR_6484 [mitochondria] -> 9-carboxy-alpha-chromanol [mitochondria] + acetyl-CoA [mitochondria] + AMP [mitochondria] + H2O2 [mitochondria] + NADH [mitochondria] + PPi [mitochondria]. (No12), encoded by HADH.
- 0.0095785 prot_O14975 [extracellular] + pmet_HMR_6484 [mitochondria] -> 9-carboxy-alpha-chromanol [mitochondria] + acetyl-CoA [mitochondria] + AMP [mitochondria] + H2O2 [mitochondria] + NADH [mitochondria] + PPi [mitochondria]. (No13), encoded by SLC27A2.
- 4.6296e-05 prot_Q5K4L6 [extracellular] + pmet_HMR_6484 [mitochondria] -> 9-carboxy-alpha-chromanol [mitochondria] + acetyl-CoA [mitochondria] + AMP [mitochondria] + H2O2 [mitochondria] + NADH [mitochondria] + PPi [mitochondria]. (No14), encoded by SLC27A3.
- 4.6296e-05 prot_Q4L235 [extracellular] + pmet_HMR_6484 [mitochondria] -> 9-carboxy-alpha-chromanol [mitochondria] + acetyl-CoA [mitochondria] + AMP [mitochondria] + H2O2 [mitochondria] + NADH [mitochondria] + PPi [mitochondria]. (No15), encoded by AASDH.
- 12.8601 prot_Q15067 [extracellular] + pmet_HMR_6484 [mitochondria] -> 9-carboxy-alpha-chromanol [mitochondria] + acetyl-CoA [mitochondria] + AMP [mitochondria] + H2O2 [mitochondria] + NADH [mitochondria] + PPi [mitochondria]. (No16), encoded by ACOX1.
- 4.6296e-05 prot_Q96CM8 [extracellular] + pmet_HMR_6484 [mitochondria] -> 9-carboxy-alpha-chromanol [mitochondria] + acetyl-CoA [mitochondria] + AMP [mitochondria] + H2O2 [mitochondria] + NADH [mitochondria] + PPi [mitochondria]. (No17), encoded by ACSF2.
- 4.6296e-05 prot_Q6P1M0 [extracellular] + pmet_HMR_6484 [mitochondria] -> 9-carboxy-alpha-chromanol [mitochondria] + acetyl-CoA [mitochondria] + AMP [mitochondria] + H2O2 [mitochondria] + NADH [mitochondria] + PPi [mitochondria]. (No18), encoded by SLC27A4.
- 1.8769e-05 prot_P42765 [extracellular] + pmet_HMR_6484 [mitochondria] -> 9-carboxy-alpha-chromanol [mitochondria] + acetyl-CoA [mitochondria] + AMP [mitochondria] + H2O2 [mitochondria] + NADH [mitochondria] + PPi [mitochondria]. (No19), encoded by ACAA2.
- 4.6296e-05 prot_Q4G176 [extracellular] + pmet_HMR_6484 [mitochondria] -> 9-carboxy-alpha-chromanol [mitochondria] + acetyl-CoA [mitochondria] + AMP [mitochondria] + H2O2 [mitochondria] + NADH [mitochondria] + PPi [mitochondria]. (No20), encoded by ACSF3.
- 8.4175e-07 prot_Q86TX2 [extracellular] + pmet_HMR_6484 [mitochondria] -> 9-carboxy-alpha-chromanol [mitochondria] + acetyl-CoA [mitochondria] + AMP [mitochondria] + H2O2 [mitochondria] + NADH [mitochondria] + PPi [mitochondria]. (No21), encoded by ACOT1.
- 4.5612e-06 prot_Q9UHK6 [extracellular] + pmet_HMR_6484 [mitochondria] -> 9-carboxy-alpha-chromanol [mitochondria] + acetyl-CoA [mitochondria] + AMP [mitochondria] + H2O2 [mitochondria] + NADH [mitochondria] + PPi [mitochondria]. (No22), encoded by AMACR.
- alpha-tocotrienol [cytosol] + H+ [cytosol] + NADPH [cytosol] + O2 [cytosol] + 0.0006065 prot_Q9HBI6 [extracellular] -> 13-hydroxy-alpha-tocotrienol [cytosol] + H2O [cytosol] + NADP+ [cytosol]. (No1), encoded by CYP4F11.
- 13-hydroxy-alpha-tocotrienol [cytosol] + NADPH [cytosol] + O2 [cytosol] + 0.0006065 prot_Q9HBI6 [extracellular] -> 13-carboxy-alpha-tocotrienol [cytosol] + H+ [cytosol] + H2O [cytosol] + NADP+ [cytosol]. (No1), encoded by CYP4F11.
- 13-carboxy-alpha-tocotrienol + ATP + CoA + 3 H+ + H2O + NAD+ + O2 -> pmet_HMR_6432 in the mitochondria. (arm), encoded by ACAA1 or HSD17B10 or HADHA or ACOX3 or ACOT7 or ACOT8 or ACOT2 or ECHS1 or SLC27A1 or HSD17B4 or HADHB or HADH or SLC27A2 or SLC27A3 or AASDH or ACOX1 or ACSF2 or SLC27A4 or ACAA2 or ACSF3 or ACOT1 or AMACR.
- 1.8769e-05 prot_P09110 [extracellular] + pmet_HMR_6432 [mitochondria] -> 11-carboxy-alpha-tocotrienol [mitochondria] + AMP [mitochondria] + H2O2 [mitochondria] + NADH [mitochondria] + PPi [mitochondria] + propanoyl-CoA [mitochondria]. (No1), encoded by ACAA1.
- 11-carboxy-alpha-tocotrienol + ATP + CoA + H+ + H2O + NAD+ + O2 -> pmet_HMR_6433 in the mitochondria. (arm), encoded by ACAA1 or HSD17B10 or HADHA or ACOX3 or ACOT7 or ACOT8 or DECR1 or ACOT2 or ECHS1 or SLC27A1 or HSD17B4 or HADHB or HADH or SLC27A2 or SLC27A3 or AASDH or ACOX1 or ACSF2 or SLC27A4 or ACAA2 or ECI1 or ACSF3 or ACOT1 or ECI2 or AMACR or DECR2.
- 1.8769e-05 prot_P09110 [extracellular] + pmet_HMR_6433 [mitochondria] -> 9-carboxy-alpha-tocotrienol [mitochondria] + acetyl-CoA [mitochondria] + AMP [mitochondria] + H2O2 [mitochondria] + NADH [mitochondria] + PPi [mitochondria]. (No1), encoded by ACAA1.
- 9-carboxy-alpha-tocotrienol + ATP + CoA + 3 H+ + H2O + NAD+ + O2 -> 7-carboxy-alpha-tocotrienol + AMP + H2O2 + NADH + PPi + propanoyl-CoA in the mitochondria. HMR_6434, no gene assigned.
- 7-carboxy-alpha-tocotrienol + ATP + CoA + 3 H+ + H2O + NAD+ + O2 -> pmet_HMR_6435 in the mitochondria. (arm), encoded by ACAA1 or HSD17B10 or HADHA or ACOX3 or ACOT7 or ACOT8 or DECR1 or ACOT2 or ECHS1 or SLC27A1 or HSD17B4 or HADHB or HADH or SLC27A2 or SLC27A3 or AASDH or ACOX1 or ACSF2 or SLC27A4 or ACAA2 or ECI1 or ACSF3 or ACOT1 or ECI2 or AMACR or DECR2.
- 1.8769e-05 prot_P09110 [extracellular] + pmet_HMR_6435 [mitochondria] -> 5-carboxy-alpha-chromanol [mitochondria] + acetyl-CoA [mitochondria] + AMP [mitochondria] + H2O2 [mitochondria] + NADH [mitochondria] + PPi [mitochondria]. (No1), encoded by ACAA1.
- 1.5288e-07 prot_Q99714 [extracellular] + pmet_HMR_6435 [mitochondria] -> 5-carboxy-alpha-chromanol [mitochondria] + acetyl-CoA [mitochondria] + AMP [mitochondria] + H2O2 [mitochondria] + NADH [mitochondria] + PPi [mitochondria]. (No2), encoded by HSD17B10.
- 2.3837e-06 prot_P40939 [extracellular] + pmet_HMR_6435 [mitochondria] -> 5-carboxy-alpha-chromanol [mitochondria] + acetyl-CoA [mitochondria] + AMP [mitochondria] + H2O2 [mitochondria] + NADH [mitochondria] + PPi [mitochondria]. (No3), encoded by HADHA.
- 12.8601 prot_O15254 [extracellular] + pmet_HMR_6435 [mitochondria] -> 5-carboxy-alpha-chromanol [mitochondria] + acetyl-CoA [mitochondria] + AMP [mitochondria] + H2O2 [mitochondria] + NADH [mitochondria] + PPi [mitochondria]. (No4), encoded by ACOX3.
- 8.4175e-07 prot_O00154 [extracellular] + pmet_HMR_6435 [mitochondria] -> 5-carboxy-alpha-chromanol [mitochondria] + acetyl-CoA [mitochondria] + AMP [mitochondria] + H2O2 [mitochondria] + NADH [mitochondria] + PPi [mitochondria]. (No5), encoded by ACOT7.
- 1.5964e-07 prot_O14734 [extracellular] + pmet_HMR_6435 [mitochondria] -> 5-carboxy-alpha-chromanol [mitochondria] + acetyl-CoA [mitochondria] + AMP [mitochondria] + H2O2 [mitochondria] + NADH [mitochondria] + PPi [mitochondria]. (No6), encoded by ACOT8.
- 6.4094e-05 prot_Q16698 [extracellular] + pmet_HMR_6435 [mitochondria] -> 5-carboxy-alpha-chromanol [mitochondria] + acetyl-CoA [mitochondria] + AMP [mitochondria] + H2O2 [mitochondria] + NADH [mitochondria] + PPi [mitochondria]. (No7), encoded by DECR1.
- 8.4175e-07 prot_P49753 [extracellular] + pmet_HMR_6435 [mitochondria] -> 5-carboxy-alpha-chromanol [mitochondria] + acetyl-CoA [mitochondria] + AMP [mitochondria] + H2O2 [mitochondria] + NADH [mitochondria] + PPi [mitochondria]. (No8), encoded by ACOT2.
- 4.9017e-08 prot_P30084 [extracellular] + pmet_HMR_6435 [mitochondria] -> 5-carboxy-alpha-chromanol [mitochondria] + acetyl-CoA [mitochondria] + AMP [mitochondria] + H2O2 [mitochondria] + NADH [mitochondria] + PPi [mitochondria]. (No9), encoded by ECHS1.
- 4.6296e-05 prot_Q6PCB7 [extracellular] + pmet_HMR_6435 [mitochondria] -> 5-carboxy-alpha-chromanol [mitochondria] + acetyl-CoA [mitochondria] + AMP [mitochondria] + H2O2 [mitochondria] + NADH [mitochondria] + PPi [mitochondria]. (No10), encoded by SLC27A1.
- 1.4172e-06 prot_P51659 [extracellular] + pmet_HMR_6435 [mitochondria] -> 5-carboxy-alpha-chromanol [mitochondria] + acetyl-CoA [mitochondria] + AMP [mitochondria] + H2O2 [mitochondria] + NADH [mitochondria] + PPi [mitochondria]. (No11), encoded by HSD17B4.
- 1.8769e-05 prot_P55084 [extracellular] + pmet_HMR_6435 [mitochondria] -> 5-carboxy-alpha-chromanol [mitochondria] + acetyl-CoA [mitochondria] + AMP [mitochondria] + H2O2 [mitochondria] + NADH [mitochondria] + PPi [mitochondria]. (No12), encoded by HADHB.
- 1.5288e-07 prot_Q16836 [extracellular] + pmet_HMR_6435 [mitochondria] -> 5-carboxy-alpha-chromanol [mitochondria] + acetyl-CoA [mitochondria] + AMP [mitochondria] + H2O2 [mitochondria] + NADH [mitochondria] + PPi [mitochondria]. (No13), encoded by HADH.
- 0.0095785 prot_O14975 [extracellular] + pmet_HMR_6435 [mitochondria] -> 5-carboxy-alpha-chromanol [mitochondria] + acetyl-CoA [mitochondria] + AMP [mitochondria] + H2O2 [mitochondria] + NADH [mitochondria] + PPi [mitochondria]. (No14), encoded by SLC27A2.
- 4.6296e-05 prot_Q5K4L6 [extracellular] + pmet_HMR_6435 [mitochondria] -> 5-carboxy-alpha-chromanol [mitochondria] + acetyl-CoA [mitochondria] + AMP [mitochondria] + H2O2 [mitochondria] + NADH [mitochondria] + PPi [mitochondria]. (No15), encoded by SLC27A3.
- 4.6296e-05 prot_Q4L235 [extracellular] + pmet_HMR_6435 [mitochondria] -> 5-carboxy-alpha-chromanol [mitochondria] + acetyl-CoA [mitochondria] + AMP [mitochondria] + H2O2 [mitochondria] + NADH [mitochondria] + PPi [mitochondria]. (No16), encoded by AASDH.
- 12.8601 prot_Q15067 [extracellular] + pmet_HMR_6435 [mitochondria] -> 5-carboxy-alpha-chromanol [mitochondria] + acetyl-CoA [mitochondria] + AMP [mitochondria] + H2O2 [mitochondria] + NADH [mitochondria] + PPi [mitochondria]. (No17), encoded by ACOX1.
- 4.6296e-05 prot_Q96CM8 [extracellular] + pmet_HMR_6435 [mitochondria] -> 5-carboxy-alpha-chromanol [mitochondria] + acetyl-CoA [mitochondria] + AMP [mitochondria] + H2O2 [mitochondria] + NADH [mitochondria] + PPi [mitochondria]. (No18), encoded by ACSF2.
- 4.6296e-05 prot_Q6P1M0 [extracellular] + pmet_HMR_6435 [mitochondria] -> 5-carboxy-alpha-chromanol [mitochondria] + acetyl-CoA [mitochondria] + AMP [mitochondria] + H2O2 [mitochondria] + NADH [mitochondria] + PPi [mitochondria]. (No19), encoded by SLC27A4.
- 1.8769e-05 prot_P42765 [extracellular] + pmet_HMR_6435 [mitochondria] -> 5-carboxy-alpha-chromanol [mitochondria] + acetyl-CoA [mitochondria] + AMP [mitochondria] + H2O2 [mitochondria] + NADH [mitochondria] + PPi [mitochondria]. (No20), encoded by ACAA2.
- 1.0175e-05 prot_P42126 [extracellular] + pmet_HMR_6435 [mitochondria] -> 5-carboxy-alpha-chromanol [mitochondria] + acetyl-CoA [mitochondria] + AMP [mitochondria] + H2O2 [mitochondria] + NADH [mitochondria] + PPi [mitochondria]. (No21), encoded by ECI1.
- 4.6296e-05 prot_Q4G176 [extracellular] + pmet_HMR_6435 [mitochondria] -> 5-carboxy-alpha-chromanol [mitochondria] + acetyl-CoA [mitochondria] + AMP [mitochondria] + H2O2 [mitochondria] + NADH [mitochondria] + PPi [mitochondria]. (No22), encoded by ACSF3.
- 8.4175e-07 prot_Q86TX2 [extracellular] + pmet_HMR_6435 [mitochondria] -> 5-carboxy-alpha-chromanol [mitochondria] + acetyl-CoA [mitochondria] + AMP [mitochondria] + H2O2 [mitochondria] + NADH [mitochondria] + PPi [mitochondria]. (No23), encoded by ACOT1.
- 1.0175e-05 prot_O75521 [extracellular] + pmet_HMR_6435 [mitochondria] -> 5-carboxy-alpha-chromanol [mitochondria] + acetyl-CoA [mitochondria] + AMP [mitochondria] + H2O2 [mitochondria] + NADH [mitochondria] + PPi [mitochondria]. (No24), encoded by ECI2.
- 4.5612e-06 prot_Q9UHK6 [extracellular] + pmet_HMR_6435 [mitochondria] -> 5-carboxy-alpha-chromanol [mitochondria] + acetyl-CoA [mitochondria] + AMP [mitochondria] + H2O2 [mitochondria] + NADH [mitochondria] + PPi [mitochondria]. (No25), encoded by AMACR.
- 6.4094e-05 prot_Q9NUI1 [extracellular] + pmet_HMR_6435 [mitochondria] -> 5-carboxy-alpha-chromanol [mitochondria] + acetyl-CoA [mitochondria] + AMP [mitochondria] + H2O2 [mitochondria] + NADH [mitochondria] + PPi [mitochondria]. (No26), encoded by DECR2.
- 1.5288e-07 prot_Q99714 [extracellular] + pmet_HMR_6433 [mitochondria] -> 9-carboxy-alpha-tocotrienol [mitochondria] + acetyl-CoA [mitochondria] + AMP [mitochondria] + H2O2 [mitochondria] + NADH [mitochondria] + PPi [mitochondria]. (No2), encoded by HSD17B10.
- 2.3837e-06 prot_P40939 [extracellular] + pmet_HMR_6433 [mitochondria] -> 9-carboxy-alpha-tocotrienol [mitochondria] + acetyl-CoA [mitochondria] + AMP [mitochondria] + H2O2 [mitochondria] + NADH [mitochondria] + PPi [mitochondria]. (No3), encoded by HADHA.
- 12.8601 prot_O15254 [extracellular] + pmet_HMR_6433 [mitochondria] -> 9-carboxy-alpha-tocotrienol [mitochondria] + acetyl-CoA [mitochondria] + AMP [mitochondria] + H2O2 [mitochondria] + NADH [mitochondria] + PPi [mitochondria]. (No4), encoded by ACOX3.
- 8.4175e-07 prot_O00154 [extracellular] + pmet_HMR_6433 [mitochondria] -> 9-carboxy-alpha-tocotrienol [mitochondria] + acetyl-CoA [mitochondria] + AMP [mitochondria] + H2O2 [mitochondria] + NADH [mitochondria] + PPi [mitochondria]. (No5), encoded by ACOT7.
- 1.5964e-07 prot_O14734 [extracellular] + pmet_HMR_6433 [mitochondria] -> 9-carboxy-alpha-tocotrienol [mitochondria] + acetyl-CoA [mitochondria] + AMP [mitochondria] + H2O2 [mitochondria] + NADH [mitochondria] + PPi [mitochondria]. (No6), encoded by ACOT8.
- 6.4094e-05 prot_Q16698 [extracellular] + pmet_HMR_6433 [mitochondria] -> 9-carboxy-alpha-tocotrienol [mitochondria] + acetyl-CoA [mitochondria] + AMP [mitochondria] + H2O2 [mitochondria] + NADH [mitochondria] + PPi [mitochondria]. (No7), encoded by DECR1.
- 8.4175e-07 prot_P49753 [extracellular] + pmet_HMR_6433 [mitochondria] -> 9-carboxy-alpha-tocotrienol [mitochondria] + acetyl-CoA [mitochondria] + AMP [mitochondria] + H2O2 [mitochondria] + NADH [mitochondria] + PPi [mitochondria]. (No8), encoded by ACOT2.
- 4.9017e-08 prot_P30084 [extracellular] + pmet_HMR_6433 [mitochondria] -> 9-carboxy-alpha-tocotrienol [mitochondria] + acetyl-CoA [mitochondria] + AMP [mitochondria] + H2O2 [mitochondria] + NADH [mitochondria] + PPi [mitochondria]. (No9), encoded by ECHS1.
- 4.6296e-05 prot_Q6PCB7 [extracellular] + pmet_HMR_6433 [mitochondria] -> 9-carboxy-alpha-tocotrienol [mitochondria] + acetyl-CoA [mitochondria] + AMP [mitochondria] + H2O2 [mitochondria] + NADH [mitochondria] + PPi [mitochondria]. (No10), encoded by SLC27A1.
- 1.4172e-06 prot_P51659 [extracellular] + pmet_HMR_6433 [mitochondria] -> 9-carboxy-alpha-tocotrienol [mitochondria] + acetyl-CoA [mitochondria] + AMP [mitochondria] + H2O2 [mitochondria] + NADH [mitochondria] + PPi [mitochondria]. (No11), encoded by HSD17B4.
- 1.8769e-05 prot_P55084 [extracellular] + pmet_HMR_6433 [mitochondria] -> 9-carboxy-alpha-tocotrienol [mitochondria] + acetyl-CoA [mitochondria] + AMP [mitochondria] + H2O2 [mitochondria] + NADH [mitochondria] + PPi [mitochondria]. (No12), encoded by HADHB.
- 1.5288e-07 prot_Q16836 [extracellular] + pmet_HMR_6433 [mitochondria] -> 9-carboxy-alpha-tocotrienol [mitochondria] + acetyl-CoA [mitochondria] + AMP [mitochondria] + H2O2 [mitochondria] + NADH [mitochondria] + PPi [mitochondria]. (No13), encoded by HADH.
- 0.0095785 prot_O14975 [extracellular] + pmet_HMR_6433 [mitochondria] -> 9-carboxy-alpha-tocotrienol [mitochondria] + acetyl-CoA [mitochondria] + AMP [mitochondria] + H2O2 [mitochondria] + NADH [mitochondria] + PPi [mitochondria]. (No14), encoded by SLC27A2.
- 4.6296e-05 prot_Q5K4L6 [extracellular] + pmet_HMR_6433 [mitochondria] -> 9-carboxy-alpha-tocotrienol [mitochondria] + acetyl-CoA [mitochondria] + AMP [mitochondria] + H2O2 [mitochondria] + NADH [mitochondria] + PPi [mitochondria]. (No15), encoded by SLC27A3.
- 4.6296e-05 prot_Q4L235 [extracellular] + pmet_HMR_6433 [mitochondria] -> 9-carboxy-alpha-tocotrienol [mitochondria] + acetyl-CoA [mitochondria] + AMP [mitochondria] + H2O2 [mitochondria] + NADH [mitochondria] + PPi [mitochondria]. (No16), encoded by AASDH.
- 12.8601 prot_Q15067 [extracellular] + pmet_HMR_6433 [mitochondria] -> 9-carboxy-alpha-tocotrienol [mitochondria] + acetyl-CoA [mitochondria] + AMP [mitochondria] + H2O2 [mitochondria] + NADH [mitochondria] + PPi [mitochondria]. (No17), encoded by ACOX1.
- 4.6296e-05 prot_Q96CM8 [extracellular] + pmet_HMR_6433 [mitochondria] -> 9-carboxy-alpha-tocotrienol [mitochondria] + acetyl-CoA [mitochondria] + AMP [mitochondria] + H2O2 [mitochondria] + NADH [mitochondria] + PPi [mitochondria]. (No18), encoded by ACSF2.
- 4.6296e-05 prot_Q6P1M0 [extracellular] + pmet_HMR_6433 [mitochondria] -> 9-carboxy-alpha-tocotrienol [mitochondria] + acetyl-CoA [mitochondria] + AMP [mitochondria] + H2O2 [mitochondria] + NADH [mitochondria] + PPi [mitochondria]. (No19), encoded by SLC27A4.
- 1.8769e-05 prot_P42765 [extracellular] + pmet_HMR_6433 [mitochondria] -> 9-carboxy-alpha-tocotrienol [mitochondria] + acetyl-CoA [mitochondria] + AMP [mitochondria] + H2O2 [mitochondria] + NADH [mitochondria] + PPi [mitochondria]. (No20), encoded by ACAA2.
- 1.0175e-05 prot_P42126 [extracellular] + pmet_HMR_6433 [mitochondria] -> 9-carboxy-alpha-tocotrienol [mitochondria] + acetyl-CoA [mitochondria] + AMP [mitochondria] + H2O2 [mitochondria] + NADH [mitochondria] + PPi [mitochondria]. (No21), encoded by ECI1.
- 4.6296e-05 prot_Q4G176 [extracellular] + pmet_HMR_6433 [mitochondria] -> 9-carboxy-alpha-tocotrienol [mitochondria] + acetyl-CoA [mitochondria] + AMP [mitochondria] + H2O2 [mitochondria] + NADH [mitochondria] + PPi [mitochondria]. (No22), encoded by ACSF3.
- 8.4175e-07 prot_Q86TX2 [extracellular] + pmet_HMR_6433 [mitochondria] -> 9-carboxy-alpha-tocotrienol [mitochondria] + acetyl-CoA [mitochondria] + AMP [mitochondria] + H2O2 [mitochondria] + NADH [mitochondria] + PPi [mitochondria]. (No23), encoded by ACOT1.
- 1.0175e-05 prot_O75521 [extracellular] + pmet_HMR_6433 [mitochondria] -> 9-carboxy-alpha-tocotrienol [mitochondria] + acetyl-CoA [mitochondria] + AMP [mitochondria] + H2O2 [mitochondria] + NADH [mitochondria] + PPi [mitochondria]. (No24), encoded by ECI2.
- 4.5612e-06 prot_Q9UHK6 [extracellular] + pmet_HMR_6433 [mitochondria] -> 9-carboxy-alpha-tocotrienol [mitochondria] + acetyl-CoA [mitochondria] + AMP [mitochondria] + H2O2 [mitochondria] + NADH [mitochondria] + PPi [mitochondria]. (No25), encoded by AMACR.
- 6.4094e-05 prot_Q9NUI1 [extracellular] + pmet_HMR_6433 [mitochondria] -> 9-carboxy-alpha-tocotrienol [mitochondria] + acetyl-CoA [mitochondria] + AMP [mitochondria] + H2O2 [mitochondria] + NADH [mitochondria] + PPi [mitochondria]. (No26), encoded by DECR2.
- 1.5288e-07 prot_Q99714 [extracellular] + pmet_HMR_6432 [mitochondria] -> 11-carboxy-alpha-tocotrienol [mitochondria] + AMP [mitochondria] + H2O2 [mitochondria] + NADH [mitochondria] + PPi [mitochondria] + propanoyl-CoA [mitochondria]. (No2), encoded by HSD17B10.
- 2.3837e-06 prot_P40939 [extracellular] + pmet_HMR_6432 [mitochondria] -> 11-carboxy-alpha-tocotrienol [mitochondria] + AMP [mitochondria] + H2O2 [mitochondria] + NADH [mitochondria] + PPi [mitochondria] + propanoyl-CoA [mitochondria]. (No3), encoded by HADHA.
- 12.8601 prot_O15254 [extracellular] + pmet_HMR_6432 [mitochondria] -> 11-carboxy-alpha-tocotrienol [mitochondria] + AMP [mitochondria] + H2O2 [mitochondria] + NADH [mitochondria] + PPi [mitochondria] + propanoyl-CoA [mitochondria]. (No4), encoded by ACOX3.
- 8.4175e-07 prot_O00154 [extracellular] + pmet_HMR_6432 [mitochondria] -> 11-carboxy-alpha-tocotrienol [mitochondria] + AMP [mitochondria] + H2O2 [mitochondria] + NADH [mitochondria] + PPi [mitochondria] + propanoyl-CoA [mitochondria]. (No5), encoded by ACOT7.
- 1.5964e-07 prot_O14734 [extracellular] + pmet_HMR_6432 [mitochondria] -> 11-carboxy-alpha-tocotrienol [mitochondria] + AMP [mitochondria] + H2O2 [mitochondria] + NADH [mitochondria] + PPi [mitochondria] + propanoyl-CoA [mitochondria]. (No6), encoded by ACOT8.
- 8.4175e-07 prot_P49753 [extracellular] + pmet_HMR_6432 [mitochondria] -> 11-carboxy-alpha-tocotrienol [mitochondria] + AMP [mitochondria] + H2O2 [mitochondria] + NADH [mitochondria] + PPi [mitochondria] + propanoyl-CoA [mitochondria]. (No7), encoded by ACOT2.
- 4.9017e-08 prot_P30084 [extracellular] + pmet_HMR_6432 [mitochondria] -> 11-carboxy-alpha-tocotrienol [mitochondria] + AMP [mitochondria] + H2O2 [mitochondria] + NADH [mitochondria] + PPi [mitochondria] + propanoyl-CoA [mitochondria]. (No8), encoded by ECHS1.
- 4.6296e-05 prot_Q6PCB7 [extracellular] + pmet_HMR_6432 [mitochondria] -> 11-carboxy-alpha-tocotrienol [mitochondria] + AMP [mitochondria] + H2O2 [mitochondria] + NADH [mitochondria] + PPi [mitochondria] + propanoyl-CoA [mitochondria]. (No9), encoded by SLC27A1.
- 1.4172e-06 prot_P51659 [extracellular] + pmet_HMR_6432 [mitochondria] -> 11-carboxy-alpha-tocotrienol [mitochondria] + AMP [mitochondria] + H2O2 [mitochondria] + NADH [mitochondria] + PPi [mitochondria] + propanoyl-CoA [mitochondria]. (No10), encoded by HSD17B4.
- 1.8769e-05 prot_P55084 [extracellular] + pmet_HMR_6432 [mitochondria] -> 11-carboxy-alpha-tocotrienol [mitochondria] + AMP [mitochondria] + H2O2 [mitochondria] + NADH [mitochondria] + PPi [mitochondria] + propanoyl-CoA [mitochondria]. (No11), encoded by HADHB.
- 1.5288e-07 prot_Q16836 [extracellular] + pmet_HMR_6432 [mitochondria] -> 11-carboxy-alpha-tocotrienol [mitochondria] + AMP [mitochondria] + H2O2 [mitochondria] + NADH [mitochondria] + PPi [mitochondria] + propanoyl-CoA [mitochondria]. (No12), encoded by HADH.
- 0.0095785 prot_O14975 [extracellular] + pmet_HMR_6432 [mitochondria] -> 11-carboxy-alpha-tocotrienol [mitochondria] + AMP [mitochondria] + H2O2 [mitochondria] + NADH [mitochondria] + PPi [mitochondria] + propanoyl-CoA [mitochondria]. (No13), encoded by SLC27A2.
- 4.6296e-05 prot_Q5K4L6 [extracellular] + pmet_HMR_6432 [mitochondria] -> 11-carboxy-alpha-tocotrienol [mitochondria] + AMP [mitochondria] + H2O2 [mitochondria] + NADH [mitochondria] + PPi [mitochondria] + propanoyl-CoA [mitochondria]. (No14), encoded by SLC27A3.
- 4.6296e-05 prot_Q4L235 [extracellular] + pmet_HMR_6432 [mitochondria] -> 11-carboxy-alpha-tocotrienol [mitochondria] + AMP [mitochondria] + H2O2 [mitochondria] + NADH [mitochondria] + PPi [mitochondria] + propanoyl-CoA [mitochondria]. (No15), encoded by AASDH.
- 12.8601 prot_Q15067 [extracellular] + pmet_HMR_6432 [mitochondria] -> 11-carboxy-alpha-tocotrienol [mitochondria] + AMP [mitochondria] + H2O2 [mitochondria] + NADH [mitochondria] + PPi [mitochondria] + propanoyl-CoA [mitochondria]. (No16), encoded by ACOX1.
- 4.6296e-05 prot_Q96CM8 [extracellular] + pmet_HMR_6432 [mitochondria] -> 11-carboxy-alpha-tocotrienol [mitochondria] + AMP [mitochondria] + H2O2 [mitochondria] + NADH [mitochondria] + PPi [mitochondria] + propanoyl-CoA [mitochondria]. (No17), encoded by ACSF2.
- 4.6296e-05 prot_Q6P1M0 [extracellular] + pmet_HMR_6432 [mitochondria] -> 11-carboxy-alpha-tocotrienol [mitochondria] + AMP [mitochondria] + H2O2 [mitochondria] + NADH [mitochondria] + PPi [mitochondria] + propanoyl-CoA [mitochondria]. (No18), encoded by SLC27A4.
- 1.8769e-05 prot_P42765 [extracellular] + pmet_HMR_6432 [mitochondria] -> 11-carboxy-alpha-tocotrienol [mitochondria] + AMP [mitochondria] + H2O2 [mitochondria] + NADH [mitochondria] + PPi [mitochondria] + propanoyl-CoA [mitochondria]. (No19), encoded by ACAA2.
- 4.6296e-05 prot_Q4G176 [extracellular] + pmet_HMR_6432 [mitochondria] -> 11-carboxy-alpha-tocotrienol [mitochondria] + AMP [mitochondria] + H2O2 [mitochondria] + NADH [mitochondria] + PPi [mitochondria] + propanoyl-CoA [mitochondria]. (No20), encoded by ACSF3.
- 8.4175e-07 prot_Q86TX2 [extracellular] + pmet_HMR_6432 [mitochondria] -> 11-carboxy-alpha-tocotrienol [mitochondria] + AMP [mitochondria] + H2O2 [mitochondria] + NADH [mitochondria] + PPi [mitochondria] + propanoyl-CoA [mitochondria]. (No21), encoded by ACOT1.
- 4.5612e-06 prot_Q9UHK6 [extracellular] + pmet_HMR_6432 [mitochondria] -> 11-carboxy-alpha-tocotrienol [mitochondria] + AMP [mitochondria] + H2O2 [mitochondria] + NADH [mitochondria] + PPi [mitochondria] + propanoyl-CoA [mitochondria]. (No22), encoded by AMACR.
- gamma-tocotrienol [cytosol] + H+ [cytosol] + NADPH [cytosol] + O2 [cytosol] + 0.0006065 prot_Q9HBI6 [extracellular] -> 13-hydroxy-gamma-tocotrienol [cytosol] + H2O [cytosol] + NADP+ [cytosol]. (No1), encoded by CYP4F11.
- 13-hydroxy-gamma-tocotrienol [cytosol] + NADPH [cytosol] + O2 [cytosol] + 0.0006065 prot_Q9HBI6 [extracellular] -> 13-carboxy-gamma-tocotrienol [cytosol] + H+ [cytosol] + H2O [cytosol] + NADP+ [cytosol]. (No1), encoded by CYP4F11.
- gamma-tocopherol [cytosol] + H+ [cytosol] + NADPH [cytosol] + O2 [cytosol] + 0.0006065 prot_Q9HBI6 [extracellular] -> 13-hydroxy-gamma-tocopherol [cytosol] + H2O [cytosol] + NADP+ [cytosol]. (No1), encoded by CYP4F11.
- 13-hydroxy-gamma-tocopherol [cytosol] + NADPH [cytosol] + O2 [cytosol] + 0.0006065 prot_Q9HBI6 [extracellular] -> 13-carboxy-gamma-tocopherol [cytosol] + H+ [cytosol] + H2O [cytosol] + NADP+ [cytosol]. (No1), encoded by CYP4F11.
- alpha-tocopherol [cytosol] + H+ [cytosol] + NADPH [cytosol] + O2 [cytosol] + 0.0006065 prot_Q9HBI6 [extracellular] -> 13-hydroxy-alpha-tocopherol [cytosol] + H2O [cytosol] + NADP+ [cytosol]. (No1), encoded by CYP4F11.
- 13-hydroxy-alpha-tocopherol [cytosol] + NADPH [cytosol] + O2 [cytosol] + 0.0006065 prot_Q9HBI6 [extracellular] -> 13-carboxy-alpha-tocopherol [cytosol] + H+ [cytosol] + H2O [cytosol] + NADP+ [cytosol]. (No1), encoded by CYP4F11.
- gamma-CEHC-glucuronide [cytosol] + H2O [cytosol] + 1.0064e-06 prot_P08236 [extracellular] -> gamma-carboxyethyl-hydroxychroman [cytosol] + glucuronate [cytosol] + H+ [cytosol]. (No1), encoded by GUSB.
- gamma-carboxyethyl-hydroxychroman [cytosol] + glucuronate [cytosol] + H+ [cytosol] + 1.0064e-06 prot_P08236 [extracellular] -> gamma-CEHC-glucuronide [cytosol] + H2O [cytosol]. (reversible) (No1), encoded by GUSB.
- 3-carboxy-alpha-chromanol [cytosol] + UDP-glucuronate [cytosol] + 1.9399e-07 prot_P36537 [extracellular] -> alpha-CEHC-glucuronide [cytosol] + UDP [cytosol]. (No1), encoded by UGT2B10.
- alpha-CEHC-glucuronide [cytosol] + H2O [cytosol] + 1.0064e-06 prot_P08236 [extracellular] -> 3-carboxy-alpha-chromanol [cytosol] + glucuronate [cytosol] + H+ [cytosol]. (No1), encoded by GUSB.

Subsystem: Vitamin E metabolism